Ether lipid metabolism in Variovorax paradoxus (strain S110)
Subsystem of Path2Models BMID000000140234, a genome-scale metabolic model of Variovorax paradoxus (strain S110). It holds 6 reactions and 3 genes.
The model assigns no subsystems; reactions are grouped by the KEGG pathway of their KEGG reaction, so a group may be only a fragment of its pathway. Arrows are two-way because the pipeline did not curate directions.

1. Plasmanylcholine 2-acylhydrolase, EC 3.1.1.4
   1-alkyl-sn-glycero-3-phosphocholine + fatty acid anion ⇌ 2-acyl-1-alkyl-sn-glycero-3-phosphocholine + H2O  (intracellular)
   Genes: Vapar_0719

2. Acyl-CoA:1-alkyl-sn-glycero-3-phosphocholine O-acyltransferase, EC 2.3.1.23, 2.3.1.63
   1-alkyl-sn-glycero-3-phosphocholine + acyl-CoA ⇌ CoA + 2-acyl-1-alkyl-sn-glycero-3-phosphocholine  (intracellular)
   Genes: Vapar_0719

3. Plasmenylethanolamine 2-acylhydrolase, EC 3.1.1.4
   1-(alk-1-enyl)-sn-glycero-3-phosphoethanolamine + fatty acid anion ⇌ 1-(alk-1-enyl)-2-acyl-sn-glycero-3-phosphoethanolamine + H2O  (intracellular)
   Genes: Vapar_0719

4. Plasmenylethanolamine ethanolamine phosphohydrolase, EC 3.1.4.3
   H(+) + phosphoethanolamine + 1-O-(alk-1-enyl)-2-O-acylglycerol ⇌ 1-(alk-1-enyl)-2-acyl-sn-glycero-3-phosphoethanolamine + H2O  (intracellular)
   Genes: Vapar_0881 or Vapar_1068

5. Acyl-CoA:1-alkenylglycerophosphoethanolamine O-acyltransferase, EC 2.3.1.121
   CoA + 1-(alk-1-enyl)-2-acyl-sn-glycero-3-phosphoethanolamine ⇌ acyl-CoA + 1-(alk-1-enyl)-sn-glycero-3-phosphoethanolamine  (intracellular)
   Genes: Vapar_0719

6. R07384, EC 2.7.8.1
   H(+) + 1-(alk-1-enyl)-2-acyl-sn-glycero-3-phosphoethanolamine + CMP ⇌ 1-O-(alk-1-enyl)-2-O-acylglycerol + CDP-ethanolamine(1-)  (intracellular)
   Genes: Vapar_0881 or Vapar_1068